iJO1366TRFBA (opencobra/cobratoolbox): Transport, Inner Membrane (part 1 of 3)
Organism: Escherichia coli str. K-12 substr. MG1655
492 reactions.
The model file names no subsystems; reactions are grouped by the subsystem or pathway that their identifiers have in BiGG, VMH, KEGG or MetaCyc, so a group may be only a fragment of its pathway.

reaction | equation | compartment | EC | gene rule | PMID
1,4-alpha-D-glucan transport via ABC system (periplasm) | ATP C10H12N5O13P3 [cytosol] + H2O [cytosol] + 1,4-alpha-D-glucan [periplasm] => 1,4-alpha-D-glucan [cytosol] + ADP C10H12N5O10P2 [cytosol] + H+ [cytosol] + Phosphate [cytosol] | several | - | - | -
2-Acyl-sn-glycero-3-phosphatidate (n-C12:0) transporter via facilitated diffusion (periplasm) | 2-dodecanoyl-sn-glycerol 3-phosphate [periplasm] => 2-dodecanoyl-sn-glycerol 3-phosphate [cytosol] | several | - | - | -
2-Acyl-sn-glycero-3-phosphatidate (n-C14:0) transporter via facilitated diffusion (periplasm) | 2-tetradecanoyl-sn-glycerol 3-phosphate [periplasm] => 2-tetradecanoyl-sn-glycerol 3-phosphate [cytosol] | several | - | - | -
2-Acyl-sn-glycero-3-phosphatidate (n-C14:1) transporter via facilitated diffusion (periplasm) | 2-tetradec-7-enoyl-sn-glycerol 3-phosphate [periplasm] => 2-tetradec-7-enoyl-sn-glycerol 3-phosphate [cytosol] | several | - | - | -
2-Acyl-sn-glycero-3-phosphatidate (n-C16:0) transporter via facilitated diffusion (periplasm) | 2-hexadecanoyl-sn-glycerol 3-phosphate [periplasm] => 2-hexadecanoyl-sn-glycerol 3-phosphate [cytosol] | several | - | - | -
2-Acyl-sn-glycero-3-phosphatidate (n-C16:1) transporter via facilitated diffusion (periplasm) | 2-hexadec-9-enoyl-sn-glycerol 3-phosphate [periplasm] => 2-hexadec-9-enoyl-sn-glycerol 3-phosphate [cytosol] | several | - | - | -
2-Acyl-sn-glycero-3-phosphatidate (n-C18:0) transporter via facilitated diffusion (periplasm) | 2-octadecanoyl-sn-glycerol 3-phosphate [periplasm] => 2-octadecanoyl-sn-glycerol 3-phosphate [cytosol] | several | - | - | -
2-Acyl-sn-glycero-3-phosphatidate (n-C18:1) transporter via facilitated diffusion (periplasm) | 2-octadec-11-enoyl-sn-glycerol 3-phosphate [periplasm] => 2-octadec-11-enoyl-sn-glycerol 3-phosphate [cytosol] | several | - | - | -
2-Acyl-sn-glycero-3-phosphoethanolamine (n-C12:0) transporter via facilitated diffusion (periplasm) | 2-Acyl-sn-glycero-3-phosphoethanolamine (n-C12:0) [periplasm] => 2-Acyl-sn-glycero-3-phosphoethanolamine (n-C12:0) [cytosol] | several | - | - | -
2-Acyl-sn-glycero-3-phosphoethanolamine (n-C14:0) transporter via facilitated diffusion (periplasm) | 2-Acyl-sn-glycero-3-phosphoethanolamine (n-C14:0) [periplasm] => 2-Acyl-sn-glycero-3-phosphoethanolamine (n-C14:0) [cytosol] | several | - | - | -
2-Acyl-sn-glycero-3-phosphoethanolamine (n-C14:1) transporter via facilitated diffusion (periplasm) | 2-Acyl-sn-glycero-3-phosphoethanolamine (n-C14:1) [periplasm] => 2-Acyl-sn-glycero-3-phosphoethanolamine (n-C14:1) [cytosol] | several | - | - | -
2-Acyl-sn-glycero-3-phosphoethanolamine (n-C16:0) transporter via facilitated diffusion (periplasm) | 2-Acyl-sn-glycero-3-phosphoethanolamine (n-C16:0) [periplasm] => 2-Acyl-sn-glycero-3-phosphoethanolamine (n-C16:0) [cytosol] | several | - | - | -
2-Acyl-sn-glycero-3-phosphoethanolamine (n-C16:1) transporter via facilitated diffusion (periplasm) | 2-Acyl-sn-glycero-3-phosphoethanolamine (n-C16:1) [periplasm] => 2-Acyl-sn-glycero-3-phosphoethanolamine (n-C16:1) [cytosol] | several | - | - | -
2-Acyl-sn-glycero-3-phosphoethanolamine (n-C18:0) transporter via facilitated diffusion (periplasm) | 2-Acyl-sn-glycero-3-phosphoethanolamine (n-C18:0) [periplasm] => 2-Acyl-sn-glycero-3-phosphoethanolamine (n-C18:0) [cytosol] | several | - | - | -
2-Acyl-sn-glycero-3-phosphoethanolamine (n-C18:1) transporter via facilitated diffusion (periplasm) | 2-Acyl-sn-glycero-3-phosphoethanolamine (n-C18:1) [periplasm] => 2-Acyl-sn-glycero-3-phosphoethanolamine (n-C18:1) [cytosol] | several | - | - | -
2-Acyl-sn-glycero-3-phosphoglycerol (n-C12:0) transporter via facilitated diffusion (periplasm) | 2-Acyl-sn-glycero-3-phosphoglycerol (n-C12:0) [periplasm] => 2-Acyl-sn-glycero-3-phosphoglycerol (n-C12:0) [cytosol] | several | - | - | -
2-Acyl-sn-glycero-3-phosphoglycerol (n-C14:0) transporter via facilitated diffusion (periplasm) | 2-Acyl-sn-glycero-3-phosphoglycerol (n-C14:0) [periplasm] => 2-Acyl-sn-glycero-3-phosphoglycerol (n-C14:0) [cytosol] | several | - | - | -
2-Acyl-sn-glycero-3-phosphoglycerol (n-C14:1) transporter via facilitated diffusion (periplasm) | 2-Acyl-sn-glycero-3-phosphoglycerol (n-C14:1) [periplasm] => 2-Acyl-sn-glycero-3-phosphoglycerol (n-C14:1) [cytosol] | several | - | - | -
2-Acyl-sn-glycero-3-phosphoglycerol (n-C16:0) transporter via facilitated diffusion (periplasm) | 2-Acyl-sn-glycero-3-phosphoglycerol (n-C16:0) [periplasm] => 2-Acyl-sn-glycero-3-phosphoglycerol (n-C16:0) [cytosol] | several | - | - | -
2-Acyl-sn-glycero-3-phosphoglycerol (n-C16:1) transporter via facilitated diffusion (periplasm) | 2-Acyl-sn-glycero-3-phosphoglycerol (n-C16:1) [periplasm] => 2-Acyl-sn-glycero-3-phosphoglycerol (n-C16:1) [cytosol] | several | - | - | -
2-Acyl-sn-glycero-3-phosphoglycerol (n-C18:0) transporter via facilitated diffusion (periplasm) | 2-Acyl-sn-glycero-3-phosphoglycerol (n-C18:0) [periplasm] => 2-Acyl-sn-glycero-3-phosphoglycerol (n-C18:0) [cytosol] | several | - | - | -
2-Acyl-sn-glycero-3-phosphoglycerol (n-C18:1) transporter via facilitated diffusion (periplasm) | 2-Acyl-sn-glycero-3-phosphoglycerol (n-C18:1) [periplasm] => 2-Acyl-sn-glycero-3-phosphoglycerol (n-C18:1) [cytosol] | several | - | - | -
N-Acetyl-D-glucosamine transport via PEP:Pyr PTS  (periplasm) | Phosphoenolpyruvate [cytosol] + N-Acetyl-D-glucosamine [periplasm] => N-Acetyl-D-glucosamine 6-phosphate [cytosol] + Pyruvate [cytosol] | several | - | - | -
Pyruvate reversible transport via proton symport (periplasm) | H+ [cytosol] + Pyruvate [cytosol] => H+ [periplasm] + Pyruvate [periplasm] | several | - | - | -
Pyruvate reversible transport via proton symport (periplasm) | H+ [periplasm] + Pyruvate [periplasm] => H+ [cytosol] + Pyruvate [cytosol] | several | - | - | -
N-Acetyl-D-glucosamine transport via PEP:Pyr PTS  (periplasm) | Phosphoenolpyruvate [cytosol] + N-Acetyl-D-glucosamine [periplasm] => N-Acetyl-D-glucosamine 6-phosphate [cytosol] + Pyruvate [cytosol] | several | - | - | -
N-acetyl-D-mannosamine transport via PTS  (periplasm) | Phosphoenolpyruvate [cytosol] + N-Acetyl-D-mannosamine [periplasm] => N-Acetyl-D-mannosamine 6-phosphate [cytosol] + Pyruvate [cytosol] | several | - | - | -
N-acetylmuramate transport via PEP:Pyr PTS (periplasm) | Phosphoenolpyruvate [cytosol] + N-Acetylmuramate [periplasm] => N-acetylmuramate 6-phosphate [cytosol] + Pyruvate [cytosol] | several | - | - | -
N-acetylneuraminate proton symport (periplasm) | N-Acetylneuraminate [periplasm] + H+ [periplasm] => N-Acetylneuraminate [cytosol] + H+ [cytosol] | several | - | - | -
O-Acetyl-L-serine export via facilitated transport | O-Acetyl-L-serine [cytosol] => O-Acetyl-L-serine [periplasm] | several | - | - | -
O-Acetyl-L-serine export via facilitated transport | O-Acetyl-L-serine [cytosol] => O-Acetyl-L-serine [periplasm] | several | - | - | -
Adenosine transport in via proton symport (periplasm) | Adenosine [periplasm] + H+ [periplasm] => Adenosine [cytosol] + H+ [cytosol] | several | - | - | -
Adenosine transport in via proton symport (periplasm) | Adenosine [periplasm] + H+ [periplasm] => Adenosine [cytosol] + H+ [cytosol] | several | - | - | -
Adenosylcobalamin transport via ABC system (periplasm) | ATP C10H12N5O13P3 [cytosol] + H2O [cytosol] + Adenosylcobalamin [periplasm] => Adenosylcobalamin [cytosol] + ADP C10H12N5O10P2 [cytosol] + H+ [cytosol] + Phosphate [cytosol] | several | - | - | -
D-alanyl-D-alanine (DalaDala) transport via ABC system (periplasm) | ATP C10H12N5O13P3 [cytosol] + H2O [cytosol] + D-Alanyl-D-alanine [periplasm] => ADP C10H12N5O10P2 [cytosol] + D-Alanyl-D-alanine [cytosol] + H+ [cytosol] + Phosphate [cytosol] | several | - | - | -
D-alanyl-D-alanine (DalaDala) transport via ABC system (periplasm) | ATP C10H12N5O13P3 [cytosol] + H2O [cytosol] + D-Alanyl-D-alanine [periplasm] => ADP C10H12N5O10P2 [cytosol] + D-Alanyl-D-alanine [cytosol] + H+ [cytosol] + Phosphate [cytosol] | several | - | - | -
L-alanine transport via ABC system (periplasm) | ATP C10H12N5O13P3 [cytosol] + H2O [cytosol] + ala-L [periplasm] => ADP C10H12N5O10P2 [cytosol] + ala-L [cytosol] + H+ [cytosol] + Phosphate [cytosol] | several | - | - | -
L-alanine transport in via proton symport (periplasm) | ala-L [periplasm] + H+ [periplasm] => ala-L [cytosol] + H+ [cytosol] | several | - | - | -
L-alanine transport in via sodium symport (periplasm) | ala-L [periplasm] + Sodium [periplasm] => ala-L [cytosol] + Sodium [cytosol] | several | - | - | -
D-allose transport via ABC system (periplasm) | ATP C10H12N5O13P3 [cytosol] + H2O [cytosol] + all-D [periplasm] => ADP C10H12N5O10P2 [cytosol] + all-D [cytosol] + H+ [cytosol] + Phosphate [cytosol] | several | - | - | -
Aerobactin transport via ABC system (periplasm) | ATP C10H12N5O13P3 [cytosol] + H2O [cytosol] + arbtn-fe3 [periplasm] => ADP C10H12N5O10P2 [cytosol] + arbtn-fe3 [cytosol] + H+ [cytosol] + Phosphate [cytosol] | several | - | - | -
Arbutin transport via PEP:Pyr PTS (periplasm) | Phosphoenolpyruvate [cytosol] + Arbutin C12H16O7 [periplasm] => Arbutin 6-phosphate [cytosol] + Pyruvate [cytosol] | several | - | - | -
Arbutin transport via PEP:Pyr PTS (periplasm) | Phosphoenolpyruvate [cytosol] + Arbutin C12H16O7 [periplasm] => Arbutin 6-phosphate [cytosol] + Pyruvate [cytosol] | several | - | - | -
L-ascorbate transport via PEP:Pyr PTS (periplasm) | Phosphoenolpyruvate [cytosol] + ascb-L [periplasm] => L-ascorbate-6-phosphate [cytosol] + Pyruvate [cytosol] | several | - | - | -
Arsenite efflux via ATP hydrolysis (periplasm) | Arsenite [cytosol] + ATP C10H12N5O13P3 [cytosol] + H2O [cytosol] => ADP C10H12N5O10P2 [cytosol] + H+ [cytosol] + Phosphate [cytosol] + Arsenite [periplasm] | several | 3.6.3.16 | - | -
Beta-alanine transport in via proton symport (periplasm) | ala-B [periplasm] + H+ [periplasm] => ala-B [cytosol] + H+ [cytosol] | several | - | - | -
Butanesulfonate transport via ABC system (periplasm) | ATP C10H12N5O13P3 [cytosol] + H2O [cytosol] + Butanesulfonate [periplasm] => ADP C10H12N5O10P2 [cytosol] + Butanesulfonate [cytosol] + H+ [cytosol] + Phosphate [cytosol] | several | - | - | -
Butanesulfonate transport via ABC system (periplasm) | ATP C10H12N5O13P3 [cytosol] + H2O [cytosol] + Butanesulfonate [periplasm] => ADP C10H12N5O10P2 [cytosol] + Butanesulfonate [cytosol] + H+ [cytosol] + Phosphate [cytosol] | several | - | - | -
Cobinamide transport via ABC system (uptake, periplasm) | ATP C10H12N5O13P3 [cytosol] + H2O [cytosol] + Cobinamide [periplasm] => ADP C10H12N5O10P2 [cytosol] + Cobinamide [cytosol] + H+ [cytosol] + Phosphate [cytosol] | several | 3.6.3.33 | - | -
Cob(1)alamin transport via ABC system (periplasm) | ATP C10H12N5O13P3 [cytosol] + H2O [cytosol] + Cob(I)alamin [periplasm] => ADP C10H12N5O10P2 [cytosol] + Cob(I)alamin [cytosol] + H+ [cytosol] + Phosphate [cytosol] | several | 3.6.3.33 | - | -
L-Cysteinylglycine (Cys-Gly) transport via ABC system (periplasm) | ATP C10H12N5O13P3 [cytosol] + H2O [cytosol] + Cys Gly C5H10N2O3S [periplasm] => ADP C10H12N5O10P2 [cytosol] + Cys Gly C5H10N2O3S [cytosol] + H+ [cytosol] + Phosphate [cytosol] | several | - | - | -
Choline transport via ABC system (periplasm) | ATP C10H12N5O13P3 [cytosol] + H2O [cytosol] + Choline C5H14NO [periplasm] => ADP C10H12N5O10P2 [cytosol] + Choline C5H14NO [cytosol] + H+ [cytosol] + Phosphate [cytosol] | several | - | - | -
Choline transport via proton symport (periplasm) | Choline C5H14NO [periplasm] + H+ [periplasm] => Choline C5H14NO [cytosol] + H+ [cytosol] | several | - | - | -
Choline transport via proton symport (periplasm) | Choline C5H14NO [periplasm] + H+ [periplasm] => Choline C5H14NO [cytosol] + H+ [cytosol] | several | - | - | -
Chitobiose transport via PEP:Pyr PTS (periplasm) | Phosphoenolpyruvate [cytosol] + N,N'-diacetylchitobiose [periplasm] => Diacetylchitobiose-6-phosphate [cytosol] + Pyruvate [cytosol] | several | - | - | -
CO2 transporter via diffusion (periplasm) | CO2 [periplasm] => CO2 [cytosol] | several | - | - | -
CO2 transporter via diffusion (periplasm) | CO2 [cytosol] => CO2 [periplasm] | several | - | - | -
Coprogen transport via ABC system (periplasm) | ATP C10H12N5O13P3 [cytosol] + H2O [cytosol] + Coprogen [periplasm] => ADP C10H12N5O10P2 [cytosol] + Coprogen [cytosol] + H+ [cytosol] + Phosphate [cytosol] | several | - | - | -
Cytosine transport in via proton symport (periplasm) | Cytosine [periplasm] + H+ [periplasm] => Cytosine [cytosol] + H+ [cytosol] | several | - | - | -
Cyanate transport via proton symport (periplasm) | Cyanate [periplasm] + H+ [periplasm] => Cyanate [cytosol] + H+ [cytosol] | several | - | - | -
Cytidine transport in via proton symport (periplasm) | Cytidine [periplasm] + H+ [periplasm] => Cytidine [cytosol] + H+ [cytosol] | several | - | - | -
Cytidine transport in via proton symport (periplasm) | Cytidine [periplasm] + H+ [periplasm] => Cytidine [cytosol] + H+ [cytosol] | several | - | - | -
Deoxyadenosine transport in via proton symport (periplasm) | dad-2 [periplasm] + H+ [periplasm] => dad-2 [cytosol] + H+ [cytosol] | several | - | - | -
Deoxyadenosine transport in via proton symport (periplasm) | dad-2 [periplasm] + H+ [periplasm] => dad-2 [cytosol] + H+ [cytosol] | several | - | - | -
D-alanine transport in via proton symport (periplasm) | ala-D [periplasm] + H+ [periplasm] => ala-D [cytosol] + H+ [cytosol] | several | - | - | -
Deoxycytidine transport in via proton symport (periplasm) | Deoxycytidine [periplasm] + H+ [periplasm] => Deoxycytidine [cytosol] + H+ [cytosol] | several | - | - | -
Deoxycytidine transport in via proton symport (periplasm) | Deoxycytidine [periplasm] + H+ [periplasm] => Deoxycytidine [cytosol] + H+ [cytosol] | several | - | - | -
Deoxyguanosine transport in via proton symport (periplasm) | Deoxyguanosine [periplasm] + H+ [periplasm] => Deoxyguanosine [cytosol] + H+ [cytosol] | several | - | - | -
Deoxyinosine transport in via proton symport (periplasm) | Deoxyinosine [periplasm] + H+ [periplasm] => Deoxyinosine [cytosol] + H+ [cytosol] | several | - | - | -
D-serine transport in via proton symport (periplasm) | H+ [periplasm] + ser-D [periplasm] => H+ [cytosol] + ser-D [cytosol] | several | - | - | -
Deoxyuridine transport in via proton symport (periplasm) | Deoxyuridine [periplasm] + H+ [periplasm] => Deoxyuridine [cytosol] + H+ [cytosol] | several | - | - | -
Deoxyuridine transport in via proton symport (periplasm) | Deoxyuridine [periplasm] + H+ [periplasm] => Deoxyuridine [cytosol] + H+ [cytosol] | several | - | - | -
Ethanesulfonate transport via ABC system (periplasm) | ATP C10H12N5O13P3 [cytosol] + H2O [cytosol] + Ethanesulfonate [periplasm] => ADP C10H12N5O10P2 [cytosol] + Ethanesulfonate [cytosol] + H+ [cytosol] + Phosphate [cytosol] | several | - | - | -
Fructose-6-phosphate transport via phosphate antiport (periplasm) | 2 Phosphate [cytosol] + D-Fructose 6-phosphate [periplasm] => D-Fructose 6-phosphate [cytosol] + 2 Phosphate [periplasm] | several | - | - | -
Enterochelin transport (secretion) | Enterochelin [cytosol] + H+ [periplasm] => H+ [cytosol] + Enterochelin [periplasm] | several | - | - | -
Fructoselysine transport via proton symport (periplasm) | Fructoselysine [periplasm] + H+ [periplasm] => Fructoselysine [cytosol] + H+ [cytosol] | several | - | - | -
Fructose transport via PEP:Pyr PTS (f6p generating) (periplasm) | Phosphoenolpyruvate [cytosol] + D-Fructose [periplasm] => D-Fructose 6-phosphate [cytosol] + Pyruvate [cytosol] | several | - | - | -
D-fructose transport via PEP:Pyr PTS (periplasm) | Phosphoenolpyruvate [cytosol] + D-Fructose [periplasm] => D-Fructose 1-phosphate [cytosol] + Pyruvate [cytosol] | several | - | - | -
Sn-glycerol-3-phosphocholine transport via ABC system (periplasm) | ATP C10H12N5O13P3 [cytosol] + H2O [cytosol] + Sn-Glycero-3-phosphocholine [periplasm] => ADP C10H12N5O10P2 [cytosol] + Sn-Glycero-3-phosphocholine [cytosol] + H+ [cytosol] + Phosphate [cytosol] | several | - | - | -
Sn-glycerol-3-phosphoethanolamine transport via ABC system (periplasm) | ATP C10H12N5O13P3 [cytosol] + H2O [cytosol] + Sn-Glycero-3-phosphoethanolamine [periplasm] => ADP C10H12N5O10P2 [cytosol] + Sn-Glycero-3-phosphoethanolamine [cytosol] + H+ [cytosol] + Phosphate [cytosol] | several | - | - | -
Sn-glycerol-3-phosphoglycerol transport via ABC system (periplasm) | ATP C10H12N5O13P3 [cytosol] + H2O [cytosol] + Glycerophosphoglycerol [periplasm] => ADP C10H12N5O10P2 [cytosol] + Glycerophosphoglycerol [cytosol] + H+ [cytosol] + Phosphate [cytosol] | several | - | - | -
Sn-glycerol-3-phosphoethanolamine transport via ABC system (periplasm) | ATP C10H12N5O13P3 [cytosol] + H2O [cytosol] + Sn-Glycero-3-phospho-1-inositol [periplasm] => ADP C10H12N5O10P2 [cytosol] + Sn-Glycero-3-phospho-1-inositol [cytosol] + H+ [cytosol] + Phosphate [cytosol] | several | - | - | -
Sn-glycerol-3-phosphoserine transport via ABC system (periplasm) | ATP C10H12N5O13P3 [cytosol] + H2O [cytosol] + Glycerophosphoserine [periplasm] => ADP C10H12N5O10P2 [cytosol] + Glycerophosphoserine [cytosol] + H+ [cytosol] + Phosphate [cytosol] | several | - | - | -
Glucose-6-phosphate transport via phosphate antiport (periplasm) | 2 Phosphate [cytosol] + D-Glucose 6-phosphate [periplasm] => D-Glucose 6-phosphate [cytosol] + 2 Phosphate [periplasm] | several | - | - | -
L-galactonate transport via proton symport (periplasm) | galctn-L [periplasm] + H+ [periplasm] => galctn-L [cytosol] + H+ [cytosol] | several | - | - | -
D-galactonate transport via proton symport (periplasm) | galctn-D [periplasm] + H+ [periplasm] => galctn-D [cytosol] + H+ [cytosol] | several | - | - | -
Galactitol transport via PEP:Pyr PTS (periplasm) | Phosphoenolpyruvate [cytosol] + Galactitol [periplasm] => Galactitol 1-phosphate [cytosol] + Pyruvate [cytosol] | several | - | - | -
D-galactose transport via ABC system (periplasm) | ATP C10H12N5O13P3 [cytosol] + H2O [cytosol] + D-Galactose [periplasm] => ADP C10H12N5O10P2 [cytosol] + D-Galactose [cytosol] + H+ [cytosol] + Phosphate [cytosol] | several | 3.6.3.17 | - | -
D-galactose transport via ABC system (periplasm) | ATP C10H12N5O13P3 [cytosol] + H2O [cytosol] + D-Galactose [periplasm] => ADP C10H12N5O10P2 [cytosol] + D-Galactose [cytosol] + H+ [cytosol] + Phosphate [cytosol] | several | 3.6.3.17 | - | -
D-galactose transport in via proton symport (periplasm) | D-Galactose [periplasm] + H+ [periplasm] => D-Galactose [cytosol] + H+ [cytosol] | several | - | - | -
D-Glucosamine 6-phosphate transport via phosphate antiport (periplasm) | 2 Phosphate [cytosol] + D-Glucosamine 6-phosphate [periplasm] => D-Glucosamine 6-phosphate [cytosol] + 2 Phosphate [periplasm] | several | - | - | -
D-glucosamine transport via PEP:Pyr PTS (periplasm) | Phosphoenolpyruvate [cytosol] + D-Glucosamine [periplasm] => D-Glucosamine 6-phosphate [cytosol] + Pyruvate [cytosol] | several | - | - | -
D-glucose transport via ABC system (periplasm) | ATP C10H12N5O13P3 [cytosol] + H2O [cytosol] + glc-D [periplasm] => ADP C10H12N5O10P2 [cytosol] + glc-D [cytosol] + H+ [cytosol] + Phosphate [cytosol] | several | 3.6.3.17 | - | -
D-glucose transport via PEP:Pyr PTS (periplasm) | Phosphoenolpyruvate [cytosol] + glc-D [periplasm] => D-Glucose 6-phosphate [cytosol] + Pyruvate [cytosol] | several | - | - | -
D-glucose transport via PEP:Pyr PTS (periplasm) | Phosphoenolpyruvate [cytosol] + glc-D [periplasm] => D-Glucose 6-phosphate [cytosol] + Pyruvate [cytosol] | several | - | - | -
D-glucose transport via PEP:Pyr PTS (periplasm) | Phosphoenolpyruvate [cytosol] + glc-D [periplasm] => D-Glucose 6-phosphate [cytosol] + Pyruvate [cytosol] | several | - | - | -
D-glucose transport in via proton symport (periplasm) | glc-D [periplasm] + H+ [periplasm] => glc-D [cytosol] + H+ [cytosol] | several | - | - | -
L-glutamine transport via ABC system (periplasm) | ATP C10H12N5O13P3 [cytosol] + H2O [cytosol] + gln-L [periplasm] => ADP C10H12N5O10P2 [cytosol] + gln-L [cytosol] + H+ [cytosol] + Phosphate [cytosol] | several | 3.6.3.21 | - | -
Glycine betaine transport via ABC system (periplasm) | ATP C10H12N5O13P3 [cytosol] + H2O [cytosol] + Glycine betaine [periplasm] => ADP C10H12N5O10P2 [cytosol] + Glycine betaine [cytosol] + H+ [cytosol] + Phosphate [cytosol] | several | - | - | -
Glycine betaine transport via proton symport (periplasm) | Glycine betaine [periplasm] + H+ [periplasm] => Glycine betaine [cytosol] + H+ [cytosol] | several | - | - | -
Glycine betaine transport via proton symport (periplasm) | Glycine betaine [periplasm] + H+ [periplasm] => Glycine betaine [cytosol] + H+ [cytosol] | several | - | - | -
Sn-Glycerol 2-phosphate transport via ABC system (periplasm) | ATP C10H12N5O13P3 [cytosol] + H2O [cytosol] + Glycerol 2-phosphate [periplasm] => ADP C10H12N5O10P2 [cytosol] + Glycerol 2-phosphate [cytosol] + H+ [cytosol] + Phosphate [cytosol] | several | - | - | -
Sn-Glycerol 3-phosphate transport via ABC system (periplasm) | ATP C10H12N5O13P3 [cytosol] + H2O [cytosol] + Glycerol 3-phosphate [periplasm] => ADP C10H12N5O10P2 [cytosol] + Glycerol 3-phosphate [cytosol] + H+ [cytosol] + Phosphate [cytosol] | several | 3.6.3.20 | - | -
Glycerol-3-phosphate : phosphate antiporter (periplasm) | Phosphate [cytosol] + Glycerol 3-phosphate [periplasm] => Glycerol 3-phosphate [cytosol] + Phosphate [periplasm] | several | - | - | -
Glycine transport in via proton symport (periplasm) | Glycine [periplasm] + H+ [periplasm] => Glycine [cytosol] + H+ [cytosol] | several | - | - | -
Glycine transport in via proton symport (periplasm) | Glycine [periplasm] + H+ [periplasm] => Glycine [cytosol] + H+ [cytosol] | several | - | - | -
Glycine transport in via sodium symport (periplasm) | Glycine [periplasm] + Sodium [periplasm] => Glycine [cytosol] + Sodium [cytosol] | several | - | - | -
Guanosine transport in via proton symport (periplasm) | Guanosine [periplasm] + H+ [periplasm] => Guanosine [cytosol] + H+ [cytosol] | several | - | - | -
H2O transport via diffusion (periplasm) | H2O [periplasm] => H2O [cytosol] | several | - | - | -
H2O transport via diffusion (periplasm) | H2O [cytosol] => H2O [periplasm] | several | - | - | -
H2O transport via diffusion (periplasm) | H2O [periplasm] => H2O [cytosol] | several | - | - | -
H2O transport via diffusion (periplasm) | H2O [cytosol] => H2O [periplasm] | several | - | - | -
H2s transport (periplasm) | Hydrogen sulfide [cytosol] => Hydrogen sulfide [periplasm] | several | - | - | -
L-homoserineserine efflux via proton symport | hom-L [cytosol] + H+ [periplasm] => H+ [cytosol] + hom-L [periplasm] | several | - | - | -
L-homoserineserine efflux via proton symport | hom-L [cytosol] + H+ [periplasm] => H+ [cytosol] + hom-L [periplasm] | several | - | - | -
Na+/myo-inositol symporter (periplasm) | Myo-Inositol [periplasm] + Sodium [periplasm] => Myo-Inositol [cytosol] + Sodium [cytosol] | several | - | - | -
Inosine transport in via proton symport (periplasm) | H+ [periplasm] + Inosine [periplasm] => H+ [cytosol] + Inosine [cytosol] | several | - | - | -
Isethionate transport via ABC system (periplasm) | ATP C10H12N5O13P3 [cytosol] + H2O [cytosol] + Isethionic acid [periplasm] => ADP C10H12N5O10P2 [cytosol] + H+ [cytosol] + Isethionic acid [cytosol] + Phosphate [cytosol] | several | - | - | -
Isethionate transport via ABC system (periplasm) | ATP C10H12N5O13P3 [cytosol] + H2O [cytosol] + Isethionic acid [periplasm] => ADP C10H12N5O10P2 [cytosol] + H+ [cytosol] + Isethionic acid [cytosol] + Phosphate [cytosol] | several | - | - | -
KDO(2)-lipid IV A transport via ABC system (periplasm) | ATP C10H12N5O13P3 [cytosol] + H2O [cytosol] + KDO(2)-lipid IV(A) [cytosol] => ADP C10H12N5O10P2 [cytosol] + H+ [cytosol] + Phosphate [cytosol] + KDO(2)-lipid IV(A) [periplasm] | several | - | - | -
L-alanyl-D-glutamate transport in via proton symport (periplasm) | L-alanine-D-glutamate [periplasm] + H+ [periplasm] => L-alanine-D-glutamate [cytosol] + H+ [cytosol] | several | - | - | -
L-alanyl-D-glutamate transport in via proton symport (periplasm) | L-alanine-D-glutamate [periplasm] + H+ [periplasm] => L-alanine-D-glutamate [cytosol] + H+ [cytosol] | several | - | - | -
L-alanyl-D-glutamate transport in via proton symport (periplasm) | L-alanine-D-glutamate [periplasm] + H+ [periplasm] => L-alanine-D-glutamate [cytosol] + H+ [cytosol] | several | - | - | -
L-alanyl-D-glutamate transport in via proton symport (periplasm) | L-alanine-D-glutamate [periplasm] + H+ [periplasm] => L-alanine-D-glutamate [cytosol] + H+ [cytosol] | several | - | - | -
L-alanyl-L-glutamate transport in via proton symport (periplasm) | L-alanine-L-glutamate [periplasm] + H+ [periplasm] => L-alanine-L-glutamate [cytosol] + H+ [cytosol] | several | - | - | -
L-alanyl-L-glutamate transport in via proton symport (periplasm) | L-alanine-L-glutamate [periplasm] + H+ [periplasm] => L-alanine-L-glutamate [cytosol] + H+ [cytosol] | several | - | - | -
L-alanyl-L-glutamate transport in via proton symport (periplasm) | L-alanine-L-glutamate [periplasm] + H+ [periplasm] => L-alanine-L-glutamate [cytosol] + H+ [cytosol] | several | - | - | -
L-alanyl-L-glutamate transport in via proton symport (periplasm) | L-alanine-L-glutamate [periplasm] + H+ [periplasm] => L-alanine-L-glutamate [cytosol] + H+ [cytosol] | several | - | - | -
L-Lyxose transport via proton symport (periplasm) | H+ [periplasm] + lyx-L [periplasm] => H+ [cytosol] + lyx-L [cytosol] | several | - | - | -
D-Malate transport via proton symport (2 H) (periplasm) | 2 H+ [periplasm] + mal-D [periplasm] => 2 H+ [cytosol] + mal-D [cytosol] | several | - | - | -
Maltohexaose transport via ABC system (periplasm) | ATP C10H12N5O13P3 [cytosol] + H2O [cytosol] + Maltohexaose [periplasm] => ADP C10H12N5O10P2 [cytosol] + H+ [cytosol] + Maltohexaose [cytosol] + Phosphate [cytosol] | several | - | - | -
Maltopentaose transport via ABC system (periplasm) | ATP C10H12N5O13P3 [cytosol] + H2O [cytosol] + Maltopentaose [periplasm] => ADP C10H12N5O10P2 [cytosol] + H+ [cytosol] + Maltopentaose [cytosol] + Phosphate [cytosol] | several | - | - | -
Maltotriose transport via ABC system (periplasm) | ATP C10H12N5O13P3 [cytosol] + H2O [cytosol] + Maltotriose C18H32O16 [periplasm] => ADP C10H12N5O10P2 [cytosol] + H+ [cytosol] + Maltotriose C18H32O16 [cytosol] + Phosphate [cytosol] | several | 3.6.3 | - | -
Maltotetraose transport via ABC system (periplasm) | ATP C10H12N5O13P3 [cytosol] + H2O [cytosol] + Maltotetraose [periplasm] => ADP C10H12N5O10P2 [cytosol] + H+ [cytosol] + Maltotetraose [cytosol] + Phosphate [cytosol] | several | 3.6.3 | - | -
Maltose transport via ABC system (periplasm) | ATP C10H12N5O13P3 [cytosol] + H2O [cytosol] + Maltose C12H22O11 [periplasm] => ADP C10H12N5O10P2 [cytosol] + H+ [cytosol] + Maltose C12H22O11 [cytosol] + Phosphate [cytosol] | several | 3.6.3.19 | - | -
Maltose transport via PEP:Pyr PTS (periplasm) | Phosphoenolpyruvate [cytosol] + Maltose C12H22O11 [periplasm] => Maltose 6'-phosphate [cytosol] + Pyruvate [cytosol] | several | - | - | -
Mannose-6-phosphate transport via phosphate antiport (periplasm) | 2 Phosphate [cytosol] + D-Mannose 6-phosphate [periplasm] => D-Mannose 6-phosphate [cytosol] + 2 Phosphate [periplasm] | several | - | - | -
2-O-alpha-mannosyl-D-glycerate transport via PEP:Pyr PTS (periplasm) | Phosphoenolpyruvate [cytosol] + 2(alpha-D-Mannosyl)-D-glycerate [periplasm] => 2(alpha-D-Mannosyl-6-phosphate)-D-glycerate [cytosol] + Pyruvate [cytosol] | several | - | - | -
D-mannose transport via PEP:Pyr PTS (periplasm) | Phosphoenolpyruvate [cytosol] + D-Mannose [periplasm] => D-Mannose 6-phosphate [cytosol] + Pyruvate [cytosol] | several | - | - | -
D-methionine transport via ABC system (periplasm) | ATP C10H12N5O13P3 [cytosol] + H2O [cytosol] + met-D [periplasm] => ADP C10H12N5O10P2 [cytosol] + H+ [cytosol] + met-D [cytosol] + Phosphate [cytosol] | several | - | - | -
L-methionine transport via ABC system (periplasm) | ATP C10H12N5O13P3 [cytosol] + H2O [cytosol] + met-L [periplasm] => ADP C10H12N5O10P2 [cytosol] + H+ [cytosol] + met-L [cytosol] + Phosphate [cytosol] | several | - | - | -
S-methylmethionine permease (periplasm) | H+ [periplasm] + S-Methyl-L-methionine [periplasm] => H+ [cytosol] + S-Methyl-L-methionine [cytosol] | several | - | - | -
Mannitol transport via PEP:Pyr PTS (periplasm) | Phosphoenolpyruvate [cytosol] + D-Mannitol [periplasm] => D-Mannitol 1-phosphate [cytosol] + Pyruvate [cytosol] | several | - | - | -
Manganese (Mn+2) transport in via proton symport (periplasm) | H+ [periplasm] + Manganese [periplasm] => H+ [cytosol] + Manganese [cytosol] | several | - | - | -
Methanesulfonate transport via ABC system (periplasm) | ATP C10H12N5O13P3 [cytosol] + H2O [cytosol] + Methanesulfonate [periplasm] => ADP C10H12N5O10P2 [cytosol] + H+ [cytosol] + Methanesulfonate [cytosol] + Phosphate [cytosol] | several | - | - | -
NMN permease (periplasm) | NMN C11H14N2O8P [periplasm] => NMN C11H14N2O8P [cytosol] | several | - | - | -
Orotate transport via proton symport (2 H) (periplasm) | 2 H+ [periplasm] + Orotate C5H3N2O4 [periplasm] => 2 H+ [cytosol] + Orotate C5H3N2O4 [cytosol] | several | - | - | -
Phosphatidate transport via ABC system (n-C12:0, periplasm) | ATP C10H12N5O13P3 [cytosol] + H2O [cytosol] + 1,2-didodecanoyl-sn-glycerol 3-phosphate [cytosol] => ADP C10H12N5O10P2 [cytosol] + H+ [cytosol] + Phosphate [cytosol] + 1,2-didodecanoyl-sn-glycerol 3-phosphate [periplasm] | several | - | - | -
Phosphatidate transport via ABC system (n-C14:0, periplasm) | ATP C10H12N5O13P3 [cytosol] + H2O [cytosol] + 1,2-ditetradecanoyl-sn-glycerol 3-phosphate [cytosol] => ADP C10H12N5O10P2 [cytosol] + H+ [cytosol] + Phosphate [cytosol] + 1,2-ditetradecanoyl-sn-glycerol 3-phosphate [periplasm] | several | - | - | -
Phosphatidate transport via ABC system (n-C14:1, periplasm) | ATP C10H12N5O13P3 [cytosol] + H2O [cytosol] + 1,2-ditetradec-7-enoyl-sn-glycerol 3-phosphate [cytosol] => ADP C10H12N5O10P2 [cytosol] + H+ [cytosol] + Phosphate [cytosol] + 1,2-ditetradec-7-enoyl-sn-glycerol 3-phosphate [periplasm] | several | - | - | -
Phosphatidate transport via ABC system (n-C16:0, periplasm) | ATP C10H12N5O13P3 [cytosol] + H2O [cytosol] + 1,2-dihexadecanoyl-sn-glycerol 3-phosphate [cytosol] => ADP C10H12N5O10P2 [cytosol] + H+ [cytosol] + Phosphate [cytosol] + 1,2-dihexadecanoyl-sn-glycerol 3-phosphate [periplasm] | several | - | - | -
Phosphatidate transport via ABC system (n-C16:1, periplasm) | ATP C10H12N5O13P3 [cytosol] + H2O [cytosol] + 1,2-dihexadec-9-enoyl-sn-glycerol 3-phosphate [cytosol] => ADP C10H12N5O10P2 [cytosol] + H+ [cytosol] + Phosphate [cytosol] + 1,2-dihexadec-9-enoyl-sn-glycerol 3-phosphate [periplasm] | several | - | - | -
Phosphatidate transport via ABC system (n-C18:0, periplasm) | ATP C10H12N5O13P3 [cytosol] + H2O [cytosol] + 1,2-dioctadecanoyl-sn-glycerol 3-phosphate [cytosol] => ADP C10H12N5O10P2 [cytosol] + H+ [cytosol] + Phosphate [cytosol] + 1,2-dioctadecanoyl-sn-glycerol 3-phosphate [periplasm] | several | - | - | -